AGORA2 Enterococcus faecalis Com7: Glyoxylate and dicarboxylate metabolism
Organism: Enterococcus faecalis Com7
3 reactions and 2 genes.

reaction | equation | compartment | EC | gene rule | PMID
Phosphoglycolate Phosphatase | 2-phosphonatoglycolate(3-) + H2O => glycolate + phosphate | cytosol | 3.1.3.18 | WOI_RS16245 | -
tartronate semialdehyde reductase irreversible | 2-Hydroxy-3-oxopropanoate + H+ + NADH => D-glycerate + NAD+ | cytosol | - | WOI_RS16075 | -
tartronate semialdehyde reductase, NADP | 2-Hydroxy-3-oxopropanoate + H+ + NADPH <=> D-glycerate + NADP+ | cytosol | 1.1.1.60 | WOI_RS16075 | -

Genes: WOI_RS16245, WOI_RS16075